A KEGG organism pathway
Organism: Yersinia hibernica LC20 (Prokaryotes > Bacteria > Enterobacteria > Yersinia)
Derived from the reference map by orthology, which does not show that the pathway is active here.
Only part of this genome's gene assignments is listed here.

Interactions and regulation (reference wiring, genes placed by orthology)
Key: -> activation, -| inhibition, => induced expression, =| repressed expression, --- binding, -+- dissociation, ..> indirect effect, -/- lost interaction, ... state change.
C18G peptide -> LC20_03314 [phoQ]
LC20_00168 [prtC] -| LL-37
LC20_02859 [sapA] --- LC20_02860 [sapB]
LC20_02862 [sapD] --- LC20_02860 [sapB]
LC20_02863 [sapF] --- LC20_02861 [sapC]
LC20_01220 [cutF] -> LC20_05170 [cpxA]
LC20_01438 [acrA] --- LC20_01437 [acrB]
the complex of LC20_01438 [acrA] + LC20_01437 [acrB] --- LC20_00800 [tolC]
LC20_01207 [lpxA] -> KDO2-lipid A

Genes
LC20_01207: acyl-ACP--UDP-N-acetylglucosamine O-acyltransferase [K00677; EC 2.3.1.129]
LC20_00168: peptidase M10 [K01406; EC 3.4.24.40]
amiC (LC20_01113): N-acetylmuramoyl-L-alanine amidase [K01448; EC 3.5.1.28]
LC20_04806: N-acetylmuramoyl-L-alanine amidase AmiB [K01448; EC 3.5.1.28]
LC20_01438: efflux RND transporter periplasmic adaptor subunit [K03585]
LC20_04371: thiol:disulfide interchange protein [K03673; EC 1.8.4.15]
LC20_05251: thiol:disulfide interchange protein DsbA [K03673; EC 1.8.4.15]
LC20_02905: phosphoethanolamine transferase EptA [K03760; EC 2.7.8.43]
LC20_00297: peptidylprolyl isomerase A [K03767; EC 5.2.1.8]
LC20_04420: serine endoprotease DegP [K04771; EC 3.4.21.107]
LC20_01220: copper homeostasis/adhesion lipoprotein NlpE [K06079]
LC20_02957: lipid IV(A) 4-amino-4-deoxy-L-arabinosyltransferase [K07264; EC 2.4.2.43]
LC20_03314: two-component system sensor histidine kinase PhoQ [K07637; EC 2.7.13.3]
LC20_05170: two-component system sensor histidine kinase CpxA [K07640; EC 2.7.13.3]
LC20_04752: two-component system sensor histidine kinase BasS [K07643; EC 2.7.13.3]
LC20_07910: UDP-4-amino-4-deoxy-L-arabinose aminotransferase [K07806; EC 2.6.1.87]
LC20_02959: bifunctional UDP-4-amino-4-deoxy-L-arabinose formyltransferase/UDP-glucuronic acid oxidase ArnA [K10011; EC 2.1.2.13, 1.1.1.305]
LC20_02960: undecaprenyl-phosphate 4-deoxy-4-formamido-L-arabinose transferase [K10012; EC 2.4.2.53]
LC20_00800: outer membrane channel protein TolC [K12340]
LC20_02956: 4-amino-4-deoxy-L-arabinose-phospho-UDP flippase [K12962]
LC20_03171: phospholipid:lipid A palmitoyltransferase [K12973; EC 2.3.1.251]
LC20_00112: kdo(2)-lipid A phosphoethanolamine 7''-transferase [K12975; EC 2.7.8.42]
LC20_02958: 4-deoxy-4-formamido-L-arabinose-phosphoundecaprenol deformylase [K13014; EC 3.5.1.-]
LC20_01437: aminoglycoside/multidrug transporter permease [K18138]
LC20_02859: peptide ABC transporter substrate-binding protein SapA [K19226]
LC20_02860: peptide ABC transporter permease SapB [K19227]
LC20_02861: peptide ABC transporter permease SapC [K19228]
LC20_02862: peptide ABC transporter ATP-binding protein SapD [K19229]
LC20_02863: peptide ABC transporter ATP-binding protein SapF [K19230]

This pathway is Cationic antimicrobial peptide (CAMP) resistance - Yersinia hibernica LC20.
KEGG pathway yel01503
Class: Human Diseases > Drug resistance: antimicrobial
